Eubacterium rectale ATCC 33656 (cgj-tang/MAMBO_MCMC_run): Arginine and proline metabolism
Organism: Agathobacter rectalis ATCC 33656
23 reactions and 28 genes.
The model file names no subsystems; reactions are grouped by the subsystem or pathway that their identifiers have in BiGG, VMH, KEGG or MetaCyc, so a group may be only a fragment of its pathway.

1. acetylornithine transaminase, EC 2.6.1.11
   N(2)-acetyl-L-ornithine + 2-Oxoglutarate <=> 2-acetamido-5-oxopentanoate + L-glutamate(1-)  (cytosol)
   Genes: 657318.4.peg.2849 [g39] or 657318.4.peg.971 [g40]

2. N-acetyl-g-glutamyl-phosphate reductase, EC 1.2.1.38
   2-acetamido-5-oxopentanoate + Nicotinamide adenine dinucleotide phosphate + hydrogenphosphate <=> N-acetyl-L-gamma-glutamyl phosphate(3-) + proton + Nicotinamide adenine dinucleotide phosphate - reduced  (cytosol)
   Genes: 657318.4.peg.968 [g60]

3. N-acetylglutamate synthase, EC 2.3.1.1
   Acetyl-CoA + L-glutamate(1-) => N-acetyl-L-glutamate(2-) + Coenzyme A + proton  (cytosol)
   Genes: 657318.4.peg.2052 [g27] or 657318.4.peg.969 [g28]

4. acetylglutamate kinase, EC 2.7.2.8
   N-acetyl-L-glutamate(2-) + ATP => N-acetyl-L-gamma-glutamyl phosphate(3-) + ADP  (cytosol)
   Genes: 657318.4.peg.970 [g26]

5. glutamate 5-kinase, EC 2.7.2.11
   ATP + L-glutamate(1-) => ADP + L-Glutamate 5-phosphate  (cytosol)
   Genes: 657318.4.peg.1008 [g294]

6. Glutamate-5-semialdehyde dehydrogenase, reversible, EC 1.2.1.41
   L-Glutamate 5-phosphate + proton + Nicotinamide adenine dinucleotide phosphate - reduced <=> L-Glutamate 5-semialdehyde + Nicotinamide adenine dinucleotide phosphate + hydrogenphosphate  (cytosol)
   Genes: 657318.4.peg.1011 [g264]

7. L-glutamate 5-semialdehyde dehydratase (spontaneous), EC 2.4.1.38
   L-Glutamate 5-semialdehyde => 1-Pyrroline-5-carboxylate + Water + proton  (cytosol)

8. L-ProlineNADP+ 5-oxidoreductase, EC 1.5.1.2
   Nicotinamide adenine dinucleotide phosphate + L-proline <=> 1-Pyrroline-5-carboxylate + 2 proton + Nicotinamide adenine dinucleotide phosphate - reduced  (cytosol)
   Genes: 657318.4.peg.2054 [g418]

9. Adenosylmethionine decarboxylase, EC 4.1.1.50
   S-Adenosyl-L-methionine + proton <=> S-Adenosylmethioninamine + carbon dioxide  (cytosol)

10. spermidine synthase, EC 2.5.1.16
   S-Adenosylmethioninamine + Putrescine => 5-Methylthioadenosine + proton + Spermidine  (cytosol)
   Genes: 515619.16.peg.3044 [g516]

11. methylthioadenosine nucleosidase, EC 3.2.2.16
   5-Methylthioadenosine + Water => 5-Methylthio-D-ribose + Adenine  (cytosol)
   Genes: 515619.16.peg.2371 [g61] and 515619.16.peg.2371 [g61]

12. amidase, EC 3.5.1.4
   4-Guanidinobutanamide + Water => 4-Guanidinobutanoate + Ammonium  (cytosol)
   Genes: 515619.16.peg.3040 [g87]

13. argininosuccinate lyase, EC 4.3.2.1
   N(omega)-(L-Arginino)succinate <=> L-argininium(1+) + Fumarate  (cytosol)
   Genes: 657318.4.peg.1547 [g111] or 657318.4.peg.676 [g55]

14. arginine decarboxylase, EC 4.1.1.19
   L-argininium(1+) + proton => agmatinium(2+) + carbon dioxide  (cytosol)
   Genes: 515619.16.peg.2987 [g109] or 515619.16.peg.3045 [g110]

15. Agmantine deiminase, EC 3.5.3.12
   agmatinium(2+) + Water => N-Carbamoylputrescine + Ammonium  (cytosol)
   Genes: 515619.16.peg.3041 [g59]

16. N-Carbamoylputrescine amidase, EC 3.5.1.53
   Water + 2 proton + N-Carbamoylputrescine => carbon dioxide + Ammonium + Putrescine  (cytosol)
   Genes: 515619.16.peg.3040 [g87]

17. Carbamate kinase
   ATP + carbon dioxide + Ammonium => ADP + Carbamoyl phosphate + 2 proton  (cytosol)
   Genes: 515619.16.peg.2374 [g154]

18. N-acetylornithine carbamoyltransferase, EC 2.1.3.9
   N(2)-acetyl-L-ornithine + Carbamoyl phosphate => N-Acetyl-L-citrulline + hydrogenphosphate  (cytosol)
   Genes: 657318.4.peg.2732 [g38]

19. ornithine carbamoyltransferase, EC 2.1.3.3
   Carbamoyl phosphate + Ornithine <=> L-citrulline + proton + hydrogenphosphate  (cytosol)
   Genes: 515619.16.peg.49 [g414]

20. carbamoyl-phosphate synthase (glutamine-hydrolysing), EC 6.3.5.5
   2 ATP + L-glutamine + Water + Bicarbonate => 2 ADP + Carbamoyl phosphate + L-glutamate(1-) + 2 proton + hydrogenphosphate  (cytosol)
   Genes: 657318.4.peg.90 [g155] and 657318.4.peg.91 [g156]

21. L-erythro-4-Hydroxyglutamate:2-oxoglutarate aminotransferase, EC 2.6.1.1
   2-Oxoglutarate + erythro-4-hydroxy-L-glutamate(1-) => 4-hydroxy-2-oxoglutarate(2-) + L-glutamate(1-)  (cytosol)
   Genes: 515619.16.peg.2739 [g235] or 515619.16.peg.2127 [g236] or 515619.16.peg.502 [g237] or 515619.16.peg.1232 [g238] or 515619.16.peg.2099 [g239]

22. Ornithine Decarboxylase, EC 4.1.1.17
   proton + Ornithine => carbon dioxide + Putrescine  (cytosol)
   Genes: 515619.16.peg.2987 [g109]

23. L-ProlineNAD+ 5-oxidoreductase, EC 1.5.1.2
   Nicotinamide adenine dinucleotide + L-proline => 1-Pyrroline-5-carboxylate + 2 proton + Nicotinamide adenine dinucleotide - reduced  (cytosol)
   Genes: 515619.16.peg.1069 [g468]

Genes: 657318.4.peg.970, 657318.4.peg.2052, 657318.4.peg.969, 657318.4.peg.2732, 657318.4.peg.2849, 657318.4.peg.971, 515619.16.peg.3041, 657318.4.peg.968, 515619.16.peg.3040, 515619.16.peg.2987, 515619.16.peg.3045, 657318.4.peg.1547, 657318.4.peg.676, 515619.16.peg.2374, 657318.4.peg.90, 657318.4.peg.91, 515619.16.peg.2739, 515619.16.peg.2127, 515619.16.peg.502, 515619.16.peg.1232, 515619.16.peg.2099, 657318.4.peg.1011, 657318.4.peg.1008, 515619.16.peg.2371, 515619.16.peg.49, 657318.4.peg.2054, 515619.16.peg.1069, 515619.16.peg.3044